Pathway: Biosynthesis of secondary metabolites - Limnobaculum zhutongyuii (part 1 of 3)
KEGG pathway prag01110
Organism: Limnobaculum zhutongyuii (Prokaryotes > Bacteria > Enterobacteria > Limnobaculum)
Genes are placed on KEGG's reference pathway by orthology. The organism may not use every step.
Class: Pathway map

Valine/isoleucine biosynthesis, pyruvate => valine / 2-oxobutanoate => isoleucine (module M00019, complete in this genome):
(1) Pyruvate <=> (S)-2-Acetolactate. (S)-2-Acetolactate + CO2 <=> 2 Pyruvate (R00226, EC 2.2.1.6). Catalysed by acetolactate synthase I/II/III large subunit: EKN56_00850, ilvB (EKN56_07725), ilvI (EKN56_13965); acetolactate synthase I/III small subunit: ilvN (EKN56_07720), ilvN (EKN56_13960); acetolactate synthase II small subunit: ilvM (EKN56_00855).
(2) (S)-2-Acetolactate <=> 3-Hydroxy-3-methyl-2-oxobutanoic acid (R05071, EC 1.1.1.86). Catalysed by ketol-acid reductoisomerase: ilvC (EKN56_00885).
(3) 3-Hydroxy-3-methyl-2-oxobutanoic acid <=> (R)-2,3-Dihydroxy-3-methylbutanoate. (R)-2,3-Dihydroxy-3-methylbutanoate + NADP+ <=> 3-Hydroxy-3-methyl-2-oxobutanoic acid + NADPH + H+ (R04440, EC 1.1.1.86). Catalysed by ketol-acid reductoisomerase: ilvC.
  Alternative to steps 2-3: (S)-2-Acetolactate => (R)-2,3-Dihydroxy-3-methylbutanoate. (R)-2,3-Dihydroxy-3-methylbutanoate + NADP+ <=> (S)-2-Acetolactate + NADPH + H+ (R04439, EC 1.1.1.86). Catalysed by ketol-acid reductoisomerase: ilvC.
(4) (R)-2,3-Dihydroxy-3-methylbutanoate <=> 3-Methyl-2-oxobutanoic acid. (R)-2,3-Dihydroxy-3-methylbutanoate <=> 3-Methyl-2-oxobutanoic acid + H2O (R04441, EC 4.2.1.9). Catalysed by dihydroxy-acid dehydratase: EKN56_00865, EKN56_10125, ilvD (EKN56_20125).
(5) 3-Methyl-2-oxobutanoic acid <=> L-Valine. L-Valine + 2-Oxoglutarate <=> 3-Methyl-2-oxobutanoic acid + L-Glutamate (R01214, EC 2.6.1.42). Catalysed by branched-chain amino acid aminotransferase: EKN56_00860.
(6) New starting compound: 2-Oxobutanoate <=> (S)-2-Aceto-2-hydroxybutanoate. Pyruvate + 2-Oxobutanoate <=> (S)-2-Aceto-2-hydroxybutanoate + CO2 (R08648, EC 2.2.1.6). Catalysed by acetolactate synthase I/II/III large subunit: EKN56_00850, ilvB, ilvI; acetolactate synthase I/III small subunit: ilvN; acetolactate synthase II small subunit: ilvM.
(7) (S)-2-Aceto-2-hydroxybutanoate <=> (R)-3-Hydroxy-3-methyl-2-oxopentanoate (R05069, EC 1.1.1.86). Catalysed by ketol-acid reductoisomerase: ilvC.
(8) (R)-3-Hydroxy-3-methyl-2-oxopentanoate <=> (R)-2,3-Dihydroxy-3-methylpentanoate. (R)-2,3-Dihydroxy-3-methylpentanoate + NADP+ <=> (R)-3-Hydroxy-3-methyl-2-oxopentanoate + NADPH + H+ (R05068, EC 1.1.1.86). Catalysed by ketol-acid reductoisomerase: ilvC.
(9) (R)-2,3-Dihydroxy-3-methylpentanoate <=> (S)-3-Methyl-2-oxopentanoic acid. (R)-2,3-Dihydroxy-3-methylpentanoate <=> (S)-3-Methyl-2-oxopentanoic acid + H2O (R05070, EC 4.2.1.9). Catalysed by dihydroxy-acid dehydratase: EKN56_00865, EKN56_10125, ilvD.
(10) (S)-3-Methyl-2-oxopentanoic acid <=> L-Isoleucine. L-Isoleucine + 2-Oxoglutarate <=> (S)-3-Methyl-2-oxopentanoic acid + L-Glutamate (R02199, EC 2.6.1.42). Catalysed by branched-chain amino acid aminotransferase: EKN56_00860.

Histidine biosynthesis, PRPP => histidine (module M00026, complete in this genome):
(1) 5-Phospho-alpha-D-ribose 1-diphosphate <=> 1-(5-Phospho-D-ribosyl)-ATP. 1-(5-Phospho-D-ribosyl)-ATP + Diphosphate <=> ATP + 5-Phospho-alpha-D-ribose 1-diphosphate (R01071, EC 2.4.2.17). Catalysed by ATP phosphoribosyltransferase: EKN56_09830.
(2) 1-(5-Phospho-D-ribosyl)-ATP <=> Phosphoribosyl-AMP. 1-(5-Phospho-D-ribosyl)-ATP + H2O <=> Phosphoribosyl-AMP + Diphosphate (R04035, EC 3.6.1.31). Catalysed by phosphoribosyl-AMP cyclohydrolase / phosphoribosyl-ATP pyrophosphohydrolase: EKN56_09865.
(3) Phosphoribosyl-AMP <=> 5-(5-Phospho-D-ribosylaminoformimino)-1-(5-phosphoribosyl)-imidazole-4-carboxamide. Phosphoribosyl-AMP + H2O <=> 5-(5-Phospho-D-ribosylaminoformimino)-1-(5-phosphoribosyl)-imidazole-4-carboxamide (R04037, EC 3.5.4.19). Catalysed by phosphoribosyl-AMP cyclohydrolase / phosphoribosyl-ATP pyrophosphohydrolase: EKN56_09865.
(4) 5-(5-Phospho-D-ribosylaminoformimino)-1-(5-phosphoribosyl)-imidazole-4-carboxamide <=> N-(5'-Phospho-D-1'-ribulosylformimino)-5-amino-1-(5''-phospho-D-ribosyl)-4-imidazolecarboxamide (R04640, EC 5.3.1.16). Catalysed by phosphoribosylformimino-5-aminoimidazole carboxamide ribotide isomerase: hisA (EKN56_09855).
(5) N-(5'-Phospho-D-1'-ribulosylformimino)-5-amino-1-(5''-phospho-D-ribosyl)-4-imidazolecarboxamide <=> D-erythro-1-(Imidazol-4-yl)glycerol 3-phosphate. N-(5'-Phospho-D-1'-ribulosylformimino)-5-amino-1-(5''-phospho-D-ribosyl)-4-imidazolecarboxamide + L-Glutamine <=> D-erythro-1-(Imidazol-4-yl)glycerol 3-phosphate + 1-(5'-Phosphoribosyl)-5-amino-4-imidazolecarboxamide + L-Glutamate (R04558, EC 4.3.2.10). Catalysed by imidazole glycerol-phosphate synthase subunit HisF: hisF (EKN56_09860); imidazole glycerol-phosphate synthase subunit HisH: hisH (EKN56_09850).
(6) D-erythro-1-(Imidazol-4-yl)glycerol 3-phosphate <=> 3-(Imidazol-4-yl)-2-oxopropyl phosphate. D-erythro-1-(Imidazol-4-yl)glycerol 3-phosphate <=> 3-(Imidazol-4-yl)-2-oxopropyl phosphate + H2O (R03457, EC 4.2.1.19). Catalysed by imidazoleglycerol-phosphate dehydratase / histidinol-phosphatase: hisB (EKN56_09845).
(7) 3-(Imidazol-4-yl)-2-oxopropyl phosphate <=> L-Histidinol phosphate. L-Histidinol phosphate + 2-Oxoglutarate <=> 3-(Imidazol-4-yl)-2-oxopropyl phosphate + L-Glutamate (R03243, EC 2.6.1.9). Catalysed by histidinol-phosphate aminotransferase: EKN56_09840, EKN56_16760.
(8) L-Histidinol phosphate <=> L-Histidinol. L-Histidinol phosphate + H2O <=> L-Histidinol + Orthophosphate (R03013, EC 3.1.3.15). Catalysed by imidazoleglycerol-phosphate dehydratase / histidinol-phosphatase: hisB.
(9) L-Histidinol <=> L-Histidinal. L-Histidinol + NAD+ <=> L-Histidinal + NADH + H+ (R03012, EC 1.1.1.23). Catalysed by histidinol dehydrogenase: hisD (EKN56_09835).
(10) L-Histidinal <=> L-Histidine. L-Histidinal + H2O + NAD+ <=> L-Histidine + NADH + H+ (R01163, EC 1.1.1.23). Catalysed by histidinol dehydrogenase: hisD.

Heme biosynthesis, plants and bacteria, glutamate => heme (module M00121, complete in this genome):
(1) L-Glutamate <=> L-Glutamyl-tRNA(Glu). tRNA(Glu) + L-Glutamate + ATP <=> L-Glutamyl-tRNA(Glu) + Diphosphate + AMP (R05578, EC 6.1.1.17). Catalysed by glutamyl-tRNA synthetase: EKN56_16895.
(2) L-Glutamyl-tRNA(Glu) <=> (S)-4-Amino-5-oxopentanoate. L-Glutamyl-tRNA(Glu) + NADPH + H+ <=> (S)-4-Amino-5-oxopentanoate + tRNA(Glu) + NADP+ (R04109, EC 1.2.1.70). Catalysed by glutamyl-tRNA reductase: EKN56_09255.
(3) (S)-4-Amino-5-oxopentanoate <=> 5-Aminolevulinate. 5-Aminolevulinate <=> (S)-4-Amino-5-oxopentanoate (R02272, EC 5.4.3.8). Catalysed by glutamate-1-semialdehyde 2,1-aminomutase: hemL (EKN56_13485).
(4) 5-Aminolevulinate <=> Porphobilinogen. 2 5-Aminolevulinate <=> Porphobilinogen + 2 H2O (R00036, EC 4.2.1.24). Catalysed by porphobilinogen synthase: hemB (EKN56_19085).
(5) Porphobilinogen <=> Hydroxymethylbilane. 4 Porphobilinogen + H2O <=> Hydroxymethylbilane + 4 Ammonia (R00084, EC 2.5.1.61). Catalysed by hydroxymethylbilane synthase: hemC (EKN56_01025).
(6) Hydroxymethylbilane <=> Uroporphyrinogen III. Hydroxymethylbilane <=> Uroporphyrinogen III + H2O (R03165, EC 4.2.1.75). Catalysed by uroporphyrinogen-III synthase: EKN56_01020.
(7) Uroporphyrinogen III <=> Coproporphyrinogen III. Uroporphyrinogen III <=> Coproporphyrinogen III + 4 CO2 (R03197, EC 4.1.1.37). Catalysed by uroporphyrinogen decarboxylase: EKN56_17875.
(8) Coproporphyrinogen III <=> Protoporphyrinogen IX. Coproporphyrinogen III + 2 S-Adenosyl-L-methionine <=> Protoporphyrinogen IX + 2 CO2 + 2 L-Methionine + 2 5'-Deoxyadenosine (R06895, EC 1.3.98.3). Catalysed by oxygen-independent coproporphyrinogen III oxidase: hemN (EKN56_00365).
(9) Protoporphyrinogen IX <=> Protoporphyrin. Protoporphyrinogen IX + 3 Quinone <=> Protoporphyrin + 3 Hydroquinone (R09489, EC 1.3.5.3). Catalysed by menaquinone-dependent protoporphyrinogen oxidase: EKN56_01170.
(10) Protoporphyrin <=> Heme. Protoporphyrin + Fe2+ <=> Heme + 2 H+ (R00310, EC 4.98.1.1). Catalysed by protoporphyrin/coproporphyrin ferrochelatase: EKN56_11390.

Riboflavin biosynthesis, plants and bacteria, GTP => riboflavin/FMN/FAD (module M00125, complete in this genome):
(1) GTP <=> 2,5-Diamino-6-(5-phospho-D-ribosylamino)pyrimidin-4(3H)-one. GTP + 4 H2O <=> Formate + 2,5-Diamino-6-(5-phospho-D-ribosylamino)pyrimidin-4(3H)-one + 2 Orthophosphate (R00425, EC 3.5.4.25). Catalysed by GTP cyclohydrolase II: ribA (EKN56_07110).
(2) 2,5-Diamino-6-(5-phospho-D-ribosylamino)pyrimidin-4(3H)-one <=> 5-Amino-6-(5'-phosphoribosylamino)uracil. 2,5-Diamino-6-(5-phospho-D-ribosylamino)pyrimidin-4(3H)-one + H2O <=> 5-Amino-6-(5'-phosphoribosylamino)uracil + Ammonia (R03459, EC 3.5.4.26). Catalysed by diaminohydroxyphosphoribosylaminopyrimidine deaminase / 5-amino-6-(5-phosphoribosylamino)uracil reductase: ribD (EKN56_04490).
(3) 5-Amino-6-(5'-phosphoribosylamino)uracil <=> 5-Amino-6-(5'-phospho-D-ribitylamino)uracil. 5-Amino-6-(5'-phospho-D-ribitylamino)uracil + NADP+ <=> 5-Amino-6-(5'-phosphoribosylamino)uracil + NADPH + H+ (R03458, EC 1.1.1.193). Catalysed by diaminohydroxyphosphoribosylaminopyrimidine deaminase / 5-amino-6-(5-phosphoribosylamino)uracil reductase: ribD.
(4) 5-Amino-6-(5'-phospho-D-ribitylamino)uracil <=> 5-Amino-6-(1-D-ribitylamino)uracil. 5-Amino-6-(5'-phospho-D-ribitylamino)uracil + H2O <=> 5-Amino-6-(1-D-ribitylamino)uracil + Orthophosphate (R07280, EC 3.1.3.104). Catalysed by FMN hydrolase / 5-amino-6-(5-phospho-D-ribitylamino)uracil phosphatase: yigB (EKN56_01065).
(5) New starting compound: D-Ribulose 5-phosphate <=> L-3,4-Dihydroxybutan-2-one 4-phosphate. D-Ribulose 5-phosphate <=> L-3,4-Dihydroxybutan-2-one 4-phosphate + Formate (R07281, EC 4.1.99.12). Catalysed by 3,4-dihydroxy 2-butanone 4-phosphate synthase: ribB (EKN56_15490).
(6) 5-Amino-6-(1-D-ribitylamino)uracil + L-3,4-Dihydroxybutan-2-one 4-phosphate <=> 6,7-Dimethyl-8-(D-ribityl)lumazine. 5-Amino-6-(1-D-ribitylamino)uracil + L-3,4-Dihydroxybutan-2-one 4-phosphate <=> 6,7-Dimethyl-8-(D-ribityl)lumazine + 2 H2O + Orthophosphate (R04457, EC 2.5.1.78). Catalysed by 6,7-dimethyl-8-ribityllumazine synthase: EKN56_04495.
(7) 6,7-Dimethyl-8-(D-ribityl)lumazine <=> Riboflavin. 2 6,7-Dimethyl-8-(D-ribityl)lumazine <=> Riboflavin + 5-Amino-6-(1-D-ribitylamino)uracil (R00066, EC 2.5.1.9). Catalysed by riboflavin synthase: EKN56_08230.
(8) Riboflavin <=> FMN. ATP + Riboflavin <=> ADP + FMN (R00549, EC 2.7.1.26). Catalysed by riboflavin kinase / FMN adenylyltransferase: EKN56_14170.
(9) FMN <=> FAD. ATP + FMN <=> Diphosphate + FAD (R00161, EC 2.7.7.2). Catalysed by riboflavin kinase / FMN adenylyltransferase: EKN56_14170.

Menaquinone biosynthesis, chorismate (+ polyprenyl-PP) => menaquinol (module M00116, complete in this genome):
(1) Chorismate <=> Isochorismate (R01717, EC 5.4.4.2). Catalysed by menaquinone-specific isochorismate synthase: menF (EKN56_05705).
(2) Isochorismate <=> 2-Succinyl-5-enolpyruvyl-6-hydroxy-3-cyclohexene-1-carboxylate. Isochorismate + 2-Oxoglutarate <=> 2-Succinyl-5-enolpyruvyl-6-hydroxy-3-cyclohexene-1-carboxylate + CO2 (R08165, EC 2.2.1.9). Catalysed by 2-succinyl-5-enolpyruvyl-6-hydroxy-3-cyclohexene-1-carboxylate synthase: EKN56_05665.
(3) 2-Succinyl-5-enolpyruvyl-6-hydroxy-3-cyclohexene-1-carboxylate <=> (1R,6R)-6-Hydroxy-2-succinylcyclohexa-2,4-diene-1-carboxylate. 2-Succinyl-5-enolpyruvyl-6-hydroxy-3-cyclohexene-1-carboxylate <=> (1R,6R)-6-Hydroxy-2-succinylcyclohexa-2,4-diene-1-carboxylate + Pyruvate (R08166, EC 4.2.99.20). Catalysed by 2-succinyl-6-hydroxy-2,4-cyclohexadiene-1-carboxylate synthase: EKN56_05660.
(4) (1R,6R)-6-Hydroxy-2-succinylcyclohexa-2,4-diene-1-carboxylate <=> 2-Succinylbenzoate. 2-Succinylbenzoate + H2O <=> (1R,6R)-6-Hydroxy-2-succinylcyclohexa-2,4-diene-1-carboxylate (R04031, EC 4.2.1.113). Catalysed by o-succinylbenzoate synthase: EKN56_05650.
(5) 2-Succinylbenzoate <=> 2-Succinylbenzoyl-CoA. ATP + 2-Succinylbenzoate + CoA <=> AMP + Diphosphate + 2-Succinylbenzoyl-CoA (R04030, EC 6.2.1.26). Catalysed by o-succinylbenzoate---CoA ligase: EKN56_05645.
(6) 2-Succinylbenzoyl-CoA <=> 1,4-Dihydroxy-2-naphthoyl-CoA. 2-Succinylbenzoyl-CoA <=> 1,4-Dihydroxy-2-naphthoyl-CoA + H2O (R07263, EC 4.1.3.36). Catalysed by naphthoate synthase: menB (EKN56_05655).
(7) 1,4-Dihydroxy-2-naphthoyl-CoA <=> 1,4-Dihydroxy-2-naphthoate. 1,4-Dihydroxy-2-naphthoyl-CoA + H2O <=> 1,4-Dihydroxy-2-naphthoate + CoA (R07262, EC 3.1.2.28). Catalysed by 1,4-dihydroxy-2-naphthoyl-CoA hydrolase: EKN56_07425.
(8) 1,4-Dihydroxy-2-naphthoate + all-trans-Polyprenyl diphosphate <=> Demethylmenaquinol. all-trans-Polyprenyl diphosphate + 1,4-Dihydroxy-2-naphthoate <=> Demethylmenaquinol + Diphosphate + CO2 (R10757, EC 2.5.1.74). Catalysed by 1,4-dihydroxy-2-naphthoate polyprenyltransferase: EKN56_00640.
(9) Demethylmenaquinol <=> Menaquinol. Demethylmenaquinol + S-Adenosyl-L-methionine <=> Menaquinol + S-Adenosyl-L-homocysteine (R09736, EC 2.1.1.163). Catalysed by demethylmenaquinone methyltransferase / 2-methoxy-6-polyprenyl-1,4-benzoquinol methylase: ubiE (EKN56_19140).

Ubiquinone biosynthesis, prokaryotes, chorismate (+ polyprenyl-PP) => ubiquinol (module M00117, complete in this genome):
(1) Chorismate <=> 4-Hydroxybenzoate. 4-Hydroxybenzoate + Pyruvate <=> Chorismate (R01302, EC 4.1.3.40). Catalysed by chorismate lyase: ubiC (EKN56_16635).
(2) 4-Hydroxybenzoate + all-trans-Polyprenyl diphosphate <=> 4-Hydroxy-3-polyprenylbenzoate. all-trans-Polyprenyl diphosphate + 4-Hydroxybenzoate <=> 4-Hydroxy-3-polyprenylbenzoate + Diphosphate (R05000, EC 2.5.1.39). Catalysed by 4-hydroxybenzoate polyprenyltransferase: EKN56_16630.
(3) 4-Hydroxy-3-polyprenylbenzoate <=> 2-Polyprenylphenol. 2-Polyprenylphenol + CO2 <=> 4-Hydroxy-3-polyprenylbenzoate (R04985, EC 4.1.1.98). Catalysed by 4-hydroxy-3-polyprenylbenzoate decarboxylase: EKN56_19070; flavin prenyltransferase: EKN56_06150.
(4) 2-Polyprenylphenol <=> 2-Polyprenyl-6-hydroxyphenol. 2-Polyprenylphenol + NADPH + H+ + Oxygen <=> 2-Polyprenyl-6-hydroxyphenol + NADP+ + H2O (R08768, EC 1.14.13.240). Catalysed by 2-polyprenylphenol 6-hydroxylase: EKN56_02870.
(5) 2-Polyprenyl-6-hydroxyphenol <=> 2-Polyprenyl-6-methoxyphenol. 2-Polyprenyl-6-hydroxyphenol + S-Adenosyl-L-methionine <=> 2-Polyprenyl-6-methoxyphenol + S-Adenosyl-L-homocysteine (R08769, EC 2.1.1.222). Catalysed by 2-polyprenyl-6-hydroxyphenyl methylase / 3-demethylubiquinone-9 3-methyltransferase: ubiG (EKN56_05570).
(6) 2-Polyprenyl-6-methoxyphenol <=> 2-Methoxy-6-all-trans-polyprenyl-1,4-benzoquinol. 2-Polyprenyl-6-methoxyphenol + Oxygen <=> 2-Methoxy-6-all-trans-polyprenyl-1,4-benzoquinol + H2O (R12658, EC 1.14.13.-). Catalysed by 2-octaprenyl-6-methoxyphenol hydroxylase: EKN56_02865.
(7) 2-Methoxy-6-all-trans-polyprenyl-1,4-benzoquinol <=> 5-Methoxy-2-methyl-3-(all-trans-polyprenyl)benzene-1,4-diol. S-Adenosyl-L-methionine + 2-Methoxy-6-all-trans-polyprenyl-1,4-benzoquinol <=> S-Adenosyl-L-homocysteine + 5-Methoxy-2-methyl-3-(all-trans-polyprenyl)benzene-1,4-diol (R09737, EC 2.1.1.201). Catalysed by demethylmenaquinone methyltransferase / 2-methoxy-6-polyprenyl-1,4-benzoquinol methylase: ubiE.
(8) 5-Methoxy-2-methyl-3-(all-trans-polyprenyl)benzene-1,4-diol <=> 3-Demethylubiquinol. 5-Methoxy-2-methyl-3-(all-trans-polyprenyl)benzene-1,4-diol + Reduced acceptor + Oxygen <=> 3-Demethylubiquinol + Acceptor + H2O (R12067, EC 1.14.99.60). Catalysed by 3-demethoxyubiquinol 3-hydroxylase: EKN56_10870.
(9) 3-Demethylubiquinol <=> Ubiquinol. S-Adenosyl-L-methionine + 3-Demethylubiquinol <=> S-Adenosyl-L-homocysteine + Ubiquinol (R12657, EC 2.1.1.64). Catalysed by 2-polyprenyl-6-hydroxyphenyl methylase / 3-demethylubiquinone-9 3-methyltransferase: ubiG.

Siroheme biosynthesis, glutamyl-tRNA => siroheme (module M00846, complete in this genome):
(1) L-Glutamyl-tRNA(Glu) <=> (S)-4-Amino-5-oxopentanoate. Reaction R04109 (EKN56_09255), as in step 2 of module M00121.
(2) (S)-4-Amino-5-oxopentanoate <=> 5-Aminolevulinate. Reaction R02272 (hemL), as in step 3 of module M00121.
(3) 5-Aminolevulinate <=> Porphobilinogen. Reaction R00036 (hemB), as in step 4 of module M00121.
(4) Porphobilinogen <=> Hydroxymethylbilane. Reaction R00084 (hemC), as in step 5 of module M00121.
(5) Hydroxymethylbilane <=> Uroporphyrinogen III. Reaction R03165 (EKN56_01020), as in step 6 of module M00121.
(6) Uroporphyrinogen III <=> Precorrin 2. 2 S-Adenosyl-L-methionine + Uroporphyrinogen III <=> 2 S-Adenosyl-L-homocysteine + Precorrin 2 (R03194, EC 2.1.1.107). Catalysed by uroporphyrin-III C-methyltransferase / precorrin-2 dehydrogenase / sirohydrochlorin ferrochelatase: cobA (EKN56_11290); uroporphyrin-III C-methyltransferase: EKN56_01015.
(7) Precorrin 2 <=> Sirohydrochlorin. Precorrin 2 + NAD+ <=> Sirohydrochlorin + NADH + H+ (R03947, EC 1.3.1.76). Catalysed by uroporphyrin-III C-methyltransferase / precorrin-2 dehydrogenase / sirohydrochlorin ferrochelatase: cobA.
(8) Sirohydrochlorin <=> Siroheme. Siroheme + 2 H+ <=> Fe2+ + Sirohydrochlorin (R02864, EC 4.99.1.4). Catalysed by uroporphyrin-III C-methyltransferase / precorrin-2 dehydrogenase / sirohydrochlorin ferrochelatase: cobA.

Ubiquinone biosynthesis, O2-independent, prokaryotes, chorismate (+ polyprenyl-PP) => ubiquinol (module M00989, complete in this genome):
(1) Chorismate <=> 4-Hydroxybenzoate. Reaction R01302 (ubiC), as in step 1 of module M00117.
(2) 4-Hydroxybenzoate + all-trans-Polyprenyl diphosphate <=> 4-Hydroxy-3-polyprenylbenzoate. Reaction R05000 (EKN56_16630), as in step 2 of module M00117.
(3) 4-Hydroxy-3-polyprenylbenzoate <=> 2-Polyprenylphenol. Reaction R04985 (EKN56_19070, EKN56_06150), as in step 3 of module M00117.
(4) 2-Polyprenylphenol <=> 2-Polyprenyl-6-hydroxyphenol. 2-Polyprenylphenol + Prephenate + Acceptor <=> 2-Polyprenyl-6-hydroxyphenol + Phenylpyruvate + CO2 + Reduced acceptor (R13439, EC 1.97.1.15). Catalysed by 2-(all-trans-polyprenyl)phenol 6-hydroxylase (prephenate) UbiU: EKN56_02270; 2-(all-trans-polyprenyl)phenol 6-hydroxylase (prephenate) UbiV: EKN56_02265.
(5) 2-Polyprenyl-6-hydroxyphenol <=> 2-Polyprenyl-6-methoxyphenol. Reaction R08769 (ubiG), as in step 5 of module M00117.
(6) 2-Polyprenyl-6-methoxyphenol <=> 2-Methoxy-6-all-trans-polyprenyl-1,4-benzoquinol. 2-Polyprenyl-6-methoxyphenol + Prephenate + Acceptor <=> 2-Methoxy-6-all-trans-polyprenyl-1,4-benzoquinol + Phenylpyruvate + CO2 + Reduced acceptor (R13440, EC 1.97.1.15). Catalysed by 2-(all-trans-polyprenyl)phenol 6-hydroxylase (prephenate) UbiU: EKN56_02270; 2-(all-trans-polyprenyl)phenol 6-hydroxylase (prephenate) UbiV: EKN56_02265.
(7) 2-Methoxy-6-all-trans-polyprenyl-1,4-benzoquinol <=> 5-Methoxy-2-methyl-3-(all-trans-polyprenyl)benzene-1,4-diol. Reaction R09737 (ubiE), as in step 7 of module M00117.
(8) 5-Methoxy-2-methyl-3-(all-trans-polyprenyl)benzene-1,4-diol <=> 3-Demethylubiquinol. 5-Methoxy-2-methyl-3-(all-trans-polyprenyl)benzene-1,4-diol + Prephenate + Acceptor <=> 3-Demethylubiquinol + Phenylpyruvate + CO2 + Reduced acceptor (R13441, EC 1.97.1.15). Catalysed by 2-(all-trans-polyprenyl)phenol 6-hydroxylase (prephenate) UbiU: EKN56_02270; 2-(all-trans-polyprenyl)phenol 6-hydroxylase (prephenate) UbiV: EKN56_02265.
(9) 3-Demethylubiquinol <=> Ubiquinol. Reaction R12657 (ubiG), as in step 9 of module M00117.

Shikimate pathway, phosphoenolpyruvate + erythrose-4P => chorismate (module M00022, complete in this genome):
(1) Phosphoenolpyruvate + D-Erythrose 4-phosphate <=> 2-Dehydro-3-deoxy-D-arabino-heptonate 7-phosphate. Phosphoenolpyruvate + D-Erythrose 4-phosphate + H2O <=> 2-Dehydro-3-deoxy-D-arabino-heptonate 7-phosphate + Orthophosphate (R01826, EC 2.5.1.54). Catalysed by 3-deoxy-7-phosphoheptulonate synthase: EKN56_07400, aroG (EKN56_10320), EKN56_17470.
(2) 2-Dehydro-3-deoxy-D-arabino-heptonate 7-phosphate <=> 3-Dehydroquinate. 2-Dehydro-3-deoxy-D-arabino-heptonate 7-phosphate <=> 3-Dehydroquinate + Orthophosphate (R03083, EC 4.2.3.4). Catalysed by 3-dehydroquinate synthase: EKN56_18800.
(3) 3-Dehydroquinate <=> 3-Dehydroshikimate. 3-Dehydroquinate <=> 3-Dehydroshikimate + H2O (R03084, EC 4.2.1.10). Catalysed by 3-dehydroquinate dehydratase II: aroQ (EKN56_16395).
(4) 3-Dehydroshikimate <=> Shikimate. Shikimate + NADP+ <=> 3-Dehydroshikimate + NADPH + H+ (R02413, EC 1.1.1.25). Catalysed by shikimate dehydrogenase: EKN56_18380.
(5) Shikimate <=> Shikimate 3-phosphate. ATP + Shikimate <=> ADP + Shikimate 3-phosphate (R02412, EC 2.7.1.71). Catalysed by shikimate kinase: aroK (EKN56_18805).
(6) Shikimate 3-phosphate <=> 5-O-(1-Carboxyvinyl)-3-phosphoshikimate. Phosphoenolpyruvate + Shikimate 3-phosphate <=> Orthophosphate + 5-O-(1-Carboxyvinyl)-3-phosphoshikimate (R03460, EC 2.5.1.19). Catalysed by 3-phosphoshikimate 1-carboxyvinyltransferase: aroA (EKN56_05060).
(7) 5-O-(1-Carboxyvinyl)-3-phosphoshikimate <=> Chorismate. 5-O-(1-Carboxyvinyl)-3-phosphoshikimate <=> Chorismate + Orthophosphate (R01714, EC 4.2.3.5). Catalysed by chorismate synthase: EKN56_11655.

Tryptophan biosynthesis, chorismate => tryptophan (module M00023, complete in this genome):
(1) Chorismate <=> Anthranilate. Chorismate + Ammonia <=> Anthranilate + Pyruvate + H2O (R00985, EC 4.1.3.27). Catalysed by anthranilate synthase component I: EKN56_08650; anthranilate synthase component II: EKN56_08655. Alternatively: Chorismate + L-Glutamine <=> Anthranilate + Pyruvate + L-Glutamate (R00986, EC 4.1.3.27). Catalysed by anthranilate synthase component I: EKN56_08650; anthranilate synthase component II: EKN56_08655.
(2) Anthranilate <=> N-(5-Phospho-D-ribosyl)anthranilate. N-(5-Phospho-D-ribosyl)anthranilate + Diphosphate <=> Anthranilate + 5-Phospho-alpha-D-ribose 1-diphosphate (R01073, EC 2.4.2.18). Catalysed by anthranilate phosphoribosyltransferase: trpD (EKN56_08660).
(3) N-(5-Phospho-D-ribosyl)anthranilate <=> 1-(2-Carboxyphenylamino)-1-deoxy-D-ribulose 5-phosphate (R03509, EC 5.3.1.24). Catalysed by indole-3-glycerol phosphate synthase / phosphoribosylanthranilate isomerase: trpF (EKN56_08665).
(4) 1-(2-Carboxyphenylamino)-1-deoxy-D-ribulose 5-phosphate <=> Indoleglycerol phosphate. 1-(2-Carboxyphenylamino)-1-deoxy-D-ribulose 5-phosphate <=> Indoleglycerol phosphate + CO2 + H2O (R03508, EC 4.1.1.48). Catalysed by indole-3-glycerol phosphate synthase / phosphoribosylanthranilate isomerase: trpF.
(5) Indoleglycerol phosphate <=> L-Tryptophan. L-Serine + Indoleglycerol phosphate <=> L-Tryptophan + D-Glyceraldehyde 3-phosphate + H2O (R02722, EC 4.2.1.20). Catalysed by tryptophan synthase alpha chain: EKN56_08675; tryptophan synthase beta chain: trpB (EKN56_08670).

Threonine biosynthesis, aspartate => homoserine => threonine (module M00018, complete in this genome):
(1) L-Aspartate <=> 4-Phospho-L-aspartate. ATP + L-Aspartate <=> ADP + 4-Phospho-L-aspartate (R00480, EC 2.7.2.4). Catalysed by aspartate kinase: lysC (EKN56_16660); bifunctional aspartokinase / homoserine dehydrogenase 1: thrA (EKN56_14270); bifunctional aspartokinase / homoserine dehydrogenase 2: EKN56_00690.
(2) 4-Phospho-L-aspartate <=> L-Aspartate 4-semialdehyde. L-Aspartate 4-semialdehyde + Orthophosphate + NADP+ <=> 4-Phospho-L-aspartate + NADPH + H+ (R02291, EC 1.2.1.11). Catalysed by aspartate-semialdehyde dehydrogenase: asd (EKN56_19055).
(3) L-Aspartate 4-semialdehyde <=> L-Homoserine. L-Homoserine + NAD+ <=> L-Aspartate 4-semialdehyde + NADH + H+ (R01773, EC 1.1.1.3). Catalysed by bifunctional aspartokinase / homoserine dehydrogenase 1: thrA; bifunctional aspartokinase / homoserine dehydrogenase 2: EKN56_00690. Alternatively: L-Homoserine + NADP+ <=> L-Aspartate 4-semialdehyde + NADPH + H+ (R01775, EC 1.1.1.3). Catalysed by bifunctional aspartokinase / homoserine dehydrogenase 1: thrA; bifunctional aspartokinase / homoserine dehydrogenase 2: EKN56_00690.
(4) L-Homoserine <=> O-Phospho-L-homoserine. ATP + L-Homoserine <=> ADP + O-Phospho-L-homoserine (R01771, EC 2.7.1.39). Catalysed by homoserine kinase: EKN56_14265.
(5) O-Phospho-L-homoserine <=> L-Threonine. O-Phospho-L-homoserine + H2O <=> L-Threonine + Orthophosphate (R01466, EC 4.2.3.1). Catalysed by threonine synthase: EKN56_01725, EKN56_14260.

Pantothenate biosynthesis, valine/L-aspartate => pantothenate (module M00119, complete in this genome):
(1) L-Valine <=> 3-Methyl-2-oxobutanoic acid. Reaction R01214 (EKN56_00860), as in step 5 of module M00019.
(2) 3-Methyl-2-oxobutanoic acid <=> 2-Dehydropantoate. 5,10-Methylenetetrahydrofolate + 3-Methyl-2-oxobutanoic acid + H2O <=> Tetrahydrofolate + 2-Dehydropantoate (R01226, EC 2.1.2.11). Catalysed by 3-methyl-2-oxobutanoate hydroxymethyltransferase: panB (EKN56_07755).
(3) 2-Dehydropantoate <=> (R)-Pantoate. (R)-Pantoate + NADP+ <=> 2-Dehydropantoate + NADPH + H+ (R02472, EC 1.1.1.169). Catalysed by 2-dehydropantoate 2-reductase: panE (EKN56_02420).
(4) New starting compound: L-Aspartate <=> beta-Alanine. L-Aspartate <=> beta-Alanine + CO2 (R00489, EC 4.1.1.11). Catalysed by aspartate 1-decarboxylase: EKN56_07765.
(5) (R)-Pantoate + beta-Alanine <=> Pantothenate. ATP + (R)-Pantoate + beta-Alanine <=> AMP + Diphosphate + Pantothenate (R02473, EC 6.3.2.1). Catalysed by pantoate--beta-alanine ligase: EKN56_07760.

Leucine biosynthesis, 2-oxoisovalerate => 2-oxoisocaproate (module M00432, complete in this genome):
(1) 3-Methyl-2-oxobutanoic acid + Acetyl-CoA <=> alpha-Isopropylmalate. alpha-Isopropylmalate + CoA <=> Acetyl-CoA + 3-Methyl-2-oxobutanoic acid + H2O (R01213, EC 2.3.3.13). Catalysed by 2-isopropylmalate synthase: EKN56_13985.
